One subsystem of Lactobacillus murinus strain EF-1 (Tjmoutinho/Lactobacillus), a genome-scale metabolic model of Ligilactobacillus murinus: 8 reactions and 8 genes.
The model file names no subsystems; reactions are grouped by the subsystem or pathway that their identifiers have in BiGG, VMH, KEGG or MetaCyc, so a group may be only a fragment of its pathway.

- ATP + Mevalonic acid ⇌ ADP + H+ + 5-phosphomevalonate in the cytosol. ATP:(R)-mevalonate 5-phosphotransferase (EC 2.7.1.36), encoded by 1622_._15_._peg_._1837 or 1622_._15_._peg_._1521.
- ATP + H+ + 5-phosphomevalonate ⇌ ADP + 5-diphosphomevalonate in the cytosol. ATP:(R)-5-phosphomevalonate phosphotransferase (EC 2.7.4.2), encoded by 1622_._15_._peg_._1835.
- ATP + 5-diphosphomevalonate → ADP + Phosphate + CO2 + Isopentenyldiphosphate in the cytosol. ATP:(R)-5-diphosphomevalonate carboxy-lyase (adding ATP; isopentenyl-diphosphate-forming) (EC 4.1.1.33), encoded by 1622_._15_._peg_._1836.
- Isopentenyldiphosphate ⇌ DMAPP in the cytosol. Isopentenyl-diphosphate delta3-delta2-isomerase (EC 5.3.3.2), encoded by 1622_._15_._peg_._1834.
- Isopentenyldiphosphate + DMAPP → PPi + H+ + Geranyldiphosphate in the cytosol. Dimethylallyl-diphosphate:isopentenyl-diphosphate (EC 2.5.1.1), encoded by 1622_._15_._peg_._1785.
- Isopentenyldiphosphate + Geranyldiphosphate → PPi + H+ + Farnesyldiphosphate in the cytosol. Geranyl-diphosphate:isopentenyl-diphosphate geranyltrans-transferase (EC 2.5.1.10), encoded by 1622_._15_._peg_._1785 or 1622_._15_._peg_._1785.
- 8 Isopentenyldiphosphate + Farnesyldiphosphate ⇌ 8 PPi + 8 H+ + Bactoprenyl diphosphate in the cytosol. Undecaprenyl diphosphate synthase (EC 2.5.1.31), encoded by 1622_._15_._peg_._572.
- 2 NAD + CoA + Mevalonic acid ⇌ 2 NADH + 2 H+ + HMG-CoA in the cytosol. (R)-Mevalonate:NAD+ oxidoreductase (CoA-acetylating) (EC 1.1.1.88), encoded by 1622_._15_._peg_._450.

Subsystem: Terpenoid backbone biosynthesis